One subsystem of output_pathwaytools_HS (PaulineGHG/aucomana), a genome-scale metabolic model of an organism or community that the file does not name: 4 reactions and 5 genes.

reaction | equation | compartment | EC | gene rule | PMID
propionate kinase | propanoate + ATP ⇌ propanoyl phosphate + ADP | cytosol | - | (CP000802_1_2435) or (CP000802_1_3302) | -
threonine ammonia-lyase, biosynthetic | L-threonine → (2Z)-2-aminobut-2-enoate + H2O + H+ | cytosol | - | (CP000802_1_3304) or (CP000802_1_2933) or (CP000802_1_3989) | -
RXN-15121 | (2Z)-2-aminobut-2-enoate → 2-iminobutanoate | cytosol | - | - | -
RXN-15123 | 2-iminobutanoate + H2O + H+ → 2-oxobutanoate + ammonium | cytosol | - | - | -

Subsystem: L-threonine degradation I